KB18 (AGStecher/OMM12-Resource): coenzyme A biosynthesis I (prokaryotic)
Organism: Acutalibacter muris
3 reactions and 1 gene.

- CTP + L-Cysteine + 4-phosphopantothenate -> 2 H+ + PPi + CMP + (R)-4'-Phosphopantothenoyl-L-cysteine in the cytosol. (R)-4'-Phosphopantothenate:L-cysteine ligase (EC 6.3.2.5), encoded by QQR29298_1.
- H+ + (R)-4'-Phosphopantothenoyl-L-cysteine -> CO2 + Phosphopantetheine in the cytosol. N-[(R)-4'-Phosphopantothenoyl]-L-cysteine carboxy-lyase (EC 4.1.1.36), encoded by QQR29298_1.
- ATP + L-Cysteine + 4-phosphopantothenate -> 2 H+ + AMP + PPi + (R)-4'-Phosphopantothenoyl-L-cysteine in the cytosol. (R)-4'-Phosphopantothenate:L-cysteine ligase (EC 6.3.2.5), encoded by QQR29298_1.